Klebsiella_variicola_Metacyc (JunGeng/Microbiota-D3): folate transformations I
Organism: Klebsiella variicola
8 reactions and 9 genes.

1. methenyltetrahydrofolate synthetase;5-formyltetrahydrofolate cycloligase;5,10-methenyltetrahydrofolate synthetase;5-formyltetrahydrofolate cyclo-ligase, EC 6.3.3.2
   ATP + N5-Formyl-THF-Glu-N => 5-10-METHENYL-THF-GLU-N + ADP + phosphate  (system)
   Genes: WP_012967234.1

2. NADP-dependent methylene tetrahydrofolate dehydrogenase;NADP+-dependent methylenetetrahydrofolate dehydrogenase;NADP-dependent methylenetetrahydrofolate dehydrogenase;5,10-methylenetetrahydrofolate:NADP+ oxidoreductase, EC 1.5.1.5
   (-)CH2H4folate + NADP+ <=> 5-10-METHENYL-THF-GLU-N + NADPH  (system)
   Genes: WP_004143017.1

3. methenyl tetrahydrofolate cyclohydrolase;methenyltetrahydrofolate cyclohydrolase;5,10-methenyltetrahydrofolate 5-hydrolase (decyclizing);5,10-methenyl-tetrahydropteroyl-[gamma-Glu] 5-hydrolase (decyclizing), EC 3.5.4.9
   5-10-METHENYL-THF-GLU-N + H2O <=> FORMYL-THF-GLU-N + H+  (system)
   Genes: WP_004143017.1

4. 10-formyltetrahydrofolate hydrolase;formyltetrahydrofolate deformylase, EC 3.5.1.10
   FORMYL-THF-GLU-N + H2O => formate + H+ + H4PteGlun  (system)
   Genes: WP_004203178.1

5. serine hydroxymethyltransferase;5,10-methylenetetrahydrofolate:glycine hydroxymethyltransferase, EC 2.1.2.1
   L-serine + H4PteGlun <=> glycine + (-)CH2H4folate + H2O  (system)
   Genes: WP_008803781.1

6. gcv system;glycine decarboxylase;glycine cleavage complex
   glycine + NAD+ + H4PteGlun <=> ammonium + CO2 + (-)CH2H4folate + NADH  (system)
   Genes: WP_002888731.1 or WP_008806440.1 or WP_040968865.1

7. 5,10-methylenetetrahydrofolate reductase;methylene tetrahydrofolate reductase, EC 1.5.1.20
   (-)CH2H4folate + NADH + H+ => 5-METHYL-THF-GLU-N + NAD+  (system)
   Genes: WP_008807863.1

8. cob(I)alamin-dependent methionine synthase, EC 2.1.1.13
   5-METHYL-THF-GLU-N + L-homocysteine => L-methionine + H4PteGlun  (system)
   Genes: WP_023339410.1

Genes: WP_023339410.1, WP_008803781.1, WP_002888731.1, WP_008806440.1, WP_040968865.1, WP_004203178.1, WP_012967234.1, WP_008807863.1, WP_004143017.1